One subsystem of 412418.11 (emmamglass/PATHGENN), a genome-scale metabolic model of Borrelia recurrentis A1: 8 reactions and 10 genes.
The model file names no subsystems; reactions are grouped by the subsystem or pathway that their identifiers have in BiGG, VMH, KEGG or MetaCyc, so a group may be only a fragment of its pathway.
Identifiers like bre:BRE_422 are KEGG genes, often of other species, which seem to stand in for this genome's matching genes.

1. 6-Methylthiopurine 5'-Monophosphate Ribonucleotide:Diphosphate Phospho-D-Ribosyltransferase, EC 2.4.2.8
   PRPP + 6-Methylmercaptopurine <-> 6-Methylthioinosine-5'-monophosphate + H+ + PPi  (cytosol)
   Genes: bre:BRE_422

2. 6-Thioinosine 5'-Monophosphate:Diphosphate Phospho-D-Ribosyltransferase, EC 2.4.2.8
   Mercaptopurine + PRPP <-> 6-Thioinosine 5'-monophosphate + PPi + H+  (cytosol)
   Genes: bre:BRE_422

3. 6-thioinosine 5'-monophosphate:NAD+ oxidoreductase, EC 1.1.1.205
   H2O + NAD + 6-Thioinosine 5'-monophosphate <-> 6-Thioxanthine 5'-monophosphate + NADH + H+  (cytosol)
   Genes: egv:EGCR1_12365 or bcw:Q7M_1368 or bdu:BDU_1143 or bre:BRE_1109

4. 6-Thioxanthine 5'-Monophosphate:L-Glutamine Amido-Ligase (Amp-Forming), EC 6.3.5.2
   H2O + ATP + L-Glutamine + 6-Thioxanthine 5'-monophosphate <-> 6-Thioguanosine monophosphate + PPi + AMP + L-Glutamate + 3 H+  (cytosol)
   Genes: bdu:BDU_1142 or bre:BRE_1108

5. 6-Thioguanosine Monophosphate:Diphosphate Phospho-D-Ribosyltransferase, EC 2.4.2.8
   Thioguanine + PRPP <-> 6-Thioguanosine monophosphate + PPi + H+  (cytosol)
   Genes: bre:BRE_422

6. ATP:5-fluorodeoxyuridine 5'-phosphotransferase, EC 2.7.1.21
   Floxuridine + ATP <-> 5-Fluorodeoxyuridine monophosphate + ADP + H+  (cytosol)
   Genes: bre:BRE_801

7. 5'-deoxy-5-fluorocytidine aminohydrolase, EC 3.5.4.5
   5'-Deoxy-5-fluorocytidine + H2O + H+ <-> Doxifluridine + NH3  (cytosol)
   Genes: bdu:BDU_621

8. ATP:5-fluorouridine 5'-phosphotransferase, EC 2.7.1.48
   5-Fluorouridine + ATP <-> 5-Fluorouridine monophosphate + ADP + H+  (cytosol)
   Genes: bdu:BDU_21

Subsystem: Drug metabolism - other enzymes